One subsystem of 553199.9 (emmamglass/PATHGENN), a genome-scale metabolic model of Cutibacterium acnes SK137: 8 reactions and 13 genes.
The model file names no subsystems; reactions are grouped by the subsystem or pathway that their identifiers have in BiGG, VMH, KEGG or MetaCyc, so a group may be only a fragment of its pathway.
The model names genes by KEGG entries, such as pak:HMPREF0675_3494. These are probably homologs, not this organism's own genes.

reaction | equation | compartment | EC | gene rule | PMID
ATP:5-dehydro-2-deoxy-D-gluconate 6-phosphotransferase | 5-Dehydro-2-deoxy-D-gluconate + ATP <=> ADP + DKHP + H+ | cytosol | 2.7.1.92 | pak:HMPREF0675_3494 | -
scyllo-inositol:NADP+ oxidoreductase | scyllo-Inositol + NADP <=> NADPH + H+ + 2-Inosose | cytosol | 1.1.1.-, 1.1.1.371 | marb:CJ263_00335 | -
2,4,6/3,5-Pentahydroxycyclohexanone hydro-lyase | 2-Inosose => DKDI + H2O | cytosol | 4.2.1.44 | aalg:AREALGSMS7_04003 or phl:KKY_3862 or pak:HMPREF0675_3510 | -
D-Chiro-Inositol:Nad+ Oxidoreductase | (+)-chiro-inositol + NAD <=> (2R,3R,4S,5S,6R)-2,3,4,5,6-pentahydroxycyclohexanone + NADH + H+ | cytosol | 1.1.1.18, 1.1.1.369 | kol:Kole_0987 or ppc:HMPREF9154_0128 or rpod:E0E05_01065 or msm:MSMEG_4650 or pak:HMPREF0675_3511 | -
5-Deoxy-Glucuranate Isomerase | 5-Deoxy glucuronic acid <=> DKH | cytosol | 5.3.1.- | pak:HMPREF0675_3496 | -
3D-(3,5/4)-Trihydroxycyclohexane-1,2-Dione Acylhydrolase (Decyclizing) | H+ + 5-Deoxy glucuronic acid => H2O + DKDI | cytosol | 3.7.1.-, 3.7.1.22 | pak:HMPREF0675_3497 | -
1D-myo-Inositol 1-phosphate phosphohydrolase | Inositol 1-phosphate + H2O => Phosphate + L-Inositol | cytosol | 3.1.3.25 | rru:Rru_A1687 | -
1D-myo-Inositol 4-phosphate phosphohydrolase | Inositol 4-phosphate + H2O => Phosphate + L-Inositol | cytosol | 3.1.3.25 | rru:Rru_A1687 | -

Subsystem: Inositol phosphate metabolism